A KEGG organism pathway
Organism: Candidatus Portiera aleyrodidarum TV (Prokaryotes > Bacteria > other Gammaproteobacteria > Portiera)
Genes are placed on KEGG's reference pathway by orthology. The organism may not use every step.

Reaction sequence 1
(1) Pyruvate + Thiamin diphosphate => 2-(alpha-Hydroxyethyl)thiamine diphosphate. Pyruvate + Thiamin diphosphate <=> 2-(alpha-Hydroxyethyl)thiamine diphosphate + CO2 (R00014, EC 1.2.4.1). Catalysed by pyruvate dehydrogenase E1 component: aceE (PalTV_168).
(2) 2-(alpha-Hydroxyethyl)thiamine diphosphate + Enzyme N6-(lipoyl)lysine <=> [Dihydrolipoyllysine-residue acetyltransferase] S-acetyldihydrolipoyllysine + Thiamin diphosphate (R03270, EC 1.2.4.1). Catalysed by pyruvate dehydrogenase E1 component: aceE.
(3) [Dihydrolipoyllysine-residue acetyltransferase] S-acetyldihydrolipoyllysine <=> Acetyl-CoA + Enzyme N6-(dihydrolipoyl)lysine. Acetyl-CoA + Enzyme N6-(dihydrolipoyl)lysine <=> CoA + [Dihydrolipoyllysine-residue acetyltransferase] S-acetyldihydrolipoyllysine (R02569, EC 2.3.1.12). Catalysed by pyruvate dehydrogenase E2 component (dihydrolipoyllysine-residue acetyltransferase): aceF (PalTV_167).
Alternative to steps 1-3: Pyruvate => Acetyl-CoA. Pyruvate + CoA + NAD+ <=> Acetyl-CoA + CO2 + NADH + H+ (R00209, EC 1.2.1.104). Catalysed by pyruvate dehydrogenase E1 component: aceE; dihydrolipoyl dehydrogenase: lpd (PalTV_075); pyruvate dehydrogenase E2 component (dihydrolipoyllysine-residue acetyltransferase): aceF.
(4) Enzyme N6-(dihydrolipoyl)lysine <=> Enzyme N6-(lipoyl)lysine. Enzyme N6-(dihydrolipoyl)lysine + NAD+ <=> Enzyme N6-(lipoyl)lysine + NADH + H+ (R07618, EC 1.8.1.4). Catalysed by dihydrolipoyl dehydrogenase: lpd.

Further reactions
2-Oxoglutarate + Thiamin diphosphate => 3-Carboxy-1-hydroxypropyl-ThPP. 2-Oxoglutarate + Thiamin diphosphate <=> 3-Carboxy-1-hydroxypropyl-ThPP + CO2 (R00621, EC 1.2.4.2). Catalysed by 2-oxoglutarate dehydrogenase E1 component: sucA (PalTV_077).
3-Carboxy-1-hydroxypropyl-ThPP + Enzyme N6-(lipoyl)lysine <=> [Dihydrolipoyllysine-residue succinyltransferase] S-succinyldihydrolipoyllysine + Thiamin diphosphate (R03316, EC 1.2.4.2). Catalysed by 2-oxoglutarate dehydrogenase E1 component: sucA.
[Dihydrolipoyllysine-residue succinyltransferase] S-succinyldihydrolipoyllysine <=> Succinyl-CoA + Enzyme N6-(dihydrolipoyl)lysine. Succinyl-CoA + Enzyme N6-(dihydrolipoyl)lysine <=> CoA + [Dihydrolipoyllysine-residue succinyltransferase] S-succinyldihydrolipoyllysine (R02570, EC 2.3.1.61). Catalysed by 2-oxoglutarate dehydrogenase E2 component (dihydrolipoamide succinyltransferase): sucB (PalTV_076).

Name of this pathway: Citrate cycle (TCA cycle) - Candidatus Portiera aleyrodidarum TV
KEGG pathway pld00020
Class: Metabolism > Carbohydrate metabolism

Modules complete in this genome
Pyruvate oxidation, pyruvate => acetyl-CoA (M00307)
